Cardiolipin Biosynthesis CL(15:0/i-15:0/i-20:0/i-24:0) (SMP0223091)

Organism: Homo sapiens
Category: Metabolite Pathway / Metabolic

Reactions among these elements:
1. Dihydroxyacetone phosphate + NADH => Glycerol 3-phosphate + NAD; enzyme: Glycerol-3-phosphate dehydrogenase [NAD(+)], cytoplasmic (GPD1)
2. CDP-DG(15:0/15:0) + Glycerol 3-phosphate => PGP(15:0/15:0) + Cytidine monophosphate; enzyme: CDP-diacylglycerol--glycerol-3-phosphate 3-phosphatidyltransferase, mitochondrial

Proteins:
Glycerol-3-phosphate dehydrogenase [NAD(+)], cytoplasmic (GPD1, P21695); 1-Acyl-sn-glycerol-3-phosphate acyltransferase epsilon (AGPAT5, Q9NUQ2); Phosphatidate cytidylyltransferase 2 (CDS2, O95674); CDP-diacylglycerol--glycerol-3-phosphate 3-phosphatidyltransferase, mitochondrial (PGS1, Q32NB8); Phosphatidylglycerophosphatase and protein-tyrosine phosphatase 1 (PTPMT1, Q8WUK0); Cardiolipin synthase (CRLS1, Q9UJA2); Glycerol-3-phosphate acyltransferase

Genes in the diagram:
GPAM

Metabolites:
CDP-DG(15:0/15:0); Coenzyme A; Cytidine monophosphate; Cytidine triphosphate; Dihydroxyacetone phosphate; Glycerol 3-phosphate; Hydrogen Ion; LysoPA(15:0/0:0); NAD; NADH; Oleoyl-CoA; PA(15:0/15:0); PG(16:0/16:0); PGP(15:0/15:0); Phosphate; Pyrophosphate; Tetradecanoyl-CoA ; Water

Description:
Cardiolipin (CL) is an important component of the inner mitochondrial membrane where it constitutes about 20% of the total lipid composition. It is essential for the optimal function of numerous enzymes that are involved in mitochondrial energy metabolism (Wikipedia). Cardiolipin biosynthesis occurs mainly in the mitochondria, but there also exists an alternative synthesis route for CDP-diacylglycerol that takes place in the endoplasmic reticulum. This second route may supplement this pathway. All membrane-localized enzymes are coloured dark green in the image. First, dihydroxyacetone phosphate (or glycerone phosphate) from glycolysis is used by the cytosolic enzyme glycerol-3-phosphate dehydrogenase [NAD(+)] to synthesize sn-glycerol 3-phosphate. Second, the mitochondrial outer membrane enzyme glycerol-3-phosphate acyltransferase esterifies an acyl-group to the sn-1 position of sn-glycerol 3-phosphate to form 1-acyl-sn-glycerol 3-phosphate (lysophosphatidic acid or LPA). Third, the enzyme 1-acyl-sn-glycerol-3-phosphate acyltransferase converts LPA into phosphatidic acid (PA or 1,2-diacyl-sn-glycerol 3-phosphate) by esterifying an acyl-group to the sn-2 position of the glycerol backbone. PA is then transferred to the inner mitochondrial membrane to continue cardiolipin synthesis. Fourth, magnesium-dependent phosphatidate cytidylyltransferase catalyzes the conversion of PA into CDP-diacylglycerol. Fifth, CDP-diacylglycerol--glycerol-3-phosphate 3-phosphatidyltransferase synthesizes phosphatidylglycerophosphate (PGP). Sixth, phosphatidylglycerophosphatase and protein-tyrosine phosphatase dephosphorylates PGP to form phosphatidylglycerol (PG). Last, cardiolipin synthase catalyzes the synthesis of cardiolipin by transferring a phosphatidyl group from a second CDP-diacylglycerol to PG. It requires a divalent metal cation cofactor.

References:
PMID 16678169, PMID 21173190, PMID 22409430, PMID 16460752, PMID 24549054, PMID 7772607, PMID 14702039, PMID 17974005